Tyrosine metabolism - Delftia sp. UGAL515B_04
KEGG pathway delu00350
Organism: Delftia sp. UGAL515B_04 (Prokaryotes > Bacteria > Betaproteobacteria > Delftia)
Derived from the reference map by orthology, which does not show that the pathway is active here.
Only part of this genome's gene assignments is listed here.
Class: Metabolism > Amino acid metabolism

## Reactions
  4-Maleylacetoacetate <=> 4-Fumarylacetoacetate (R03181, EC 5.2.1.2). Catalysed by maleylacetoacetate isomerase: maiA (OK021_21210).
  4-Fumarylacetoacetate => Acetoacetate + Fumarate. Acetoacetate + Fumarate <=> 4-Fumarylacetoacetate + H2O (R01364, EC 3.7.1.2). Catalysed by fumarylacetoacetase: fahA (OK021_28425).
  2-Hydroxy-5-carboxymethylmuconate semialdehyde <=> 5-Carboxymethyl-2-hydroxymuconate. 2-Hydroxy-5-carboxymethylmuconate semialdehyde + NAD+ + H2O <=> 5-Carboxymethyl-2-hydroxymuconate + NADH + H+ (R04418, EC 1.2.1.60). Catalysed by 5-carboxymethyl-2-hydroxymuconic-semialdehyde dehydrogenase: hpaE (OK021_06370).
  2,4-Dihydroxyhept-2-enedioate => Succinate semialdehyde. Succinate semialdehyde + Pyruvate <=> 2,4-Dihydroxyhept-2-enedioate (R01647, EC 4.1.2.52). Catalysed by 4-hydroxy-2-oxoheptanedioate aldolase: hpaI (OK021_26800).
